One subsystem of SRR9222056.asm1 (Gibbons-Lab/2021_microbiome_course_data), a genome-scale metabolic model of an organism or community that the file does not name: 17 reactions and 10 genes.
The model file names no subsystems; reactions are grouped by the subsystem or pathway that their identifiers have in BiGG, VMH, KEGG or MetaCyc, so a group may be only a fragment of its pathway.

reaction | equation | compartment | EC | gene rule | PMID
Aldehyde dehydrogenase  propanal  NAD | H2O + NAD+ + Propanal → 2 H+ + NADH + Propionate (n-C3:0) | cytosol | - | k79_55_63 | -
Aldehyde dehydrogenase  aminoacetaldehyde  NAD | Aminoacetaldehyde C2H5NO + H2O + NAD+ → Glycine + 2 H+ + NADH | cytosol | - | k79_55_63 | -
Aldehyde dehydrogenase  methylmalonate semialdehyde  NAD | H2O + S Methylmalonate semialdehyde + NAD+ → 2 H+ + Methylmalonate + NADH | cytosol | - | k79_55_63 | -
Aldehyde dehydrogenase  hexanal  NAD | H2O + Hexanal + NAD+ → 2 H+ + Hexanoate (n-C6:0) + NADH | cytosol | 1.2.1.3, 1.2.1.36, 1.2.1.48, 1.2.1.5 | k79_55_63 | -
Arabinose reductase | L-Arabinose + H+ + NADPH ⇌ L Arabinitol + NADP+ | cytosol | 1.1.1.2, 1.1.1.21 | k79_103_102 | -
Beta glucosidase  cellobiose | Cellobiose + H2O → 2 D-Glucose | extracellular space | 3.2.1.21, 3.2.1.74 | k79_103_105 or k79_147_50 | -
Beta glucosidase  methyl alpha D glucoside | H2O + Alpha Methyl D glucoside → D-Glucose + Methanol | extracellular space | 3.2.1.21 | k79_147_50 | -
Beta glucosidase | H2O + Beta Methylglucoside → D-Glucose + Methanol | extracellular space | 3.2.1.21 | k79_147_50 | -
Galactarate dehydratase | D Galactarate → 5 Dehydro 4 deoxy D glucarate + H2O | cytosol | 4.2.1.42 | k79_140_48 | -
5 dehydro 4 deoxyglucarate dehydratase | 5 Dehydro 4 deoxy D glucarate + H+ → 2 5 Dioxopentanoate + CO2 + H2O | cytosol | - | k79_108_27 | -
5 dehydro 4 deoxyglucarate aldolase | 5 Dehydro 4 deoxy D glucarate → 2 Hydroxy 3 oxopropanoate + Pyruvate | cytosol | 4.1.2.20 | - | -
2 hydroxy 3 oxopropionate reductase  NAD | (R)-Glycerate + NAD+ ⇌ 2 Hydroxy 3 oxopropanoate + H+ + NADH | cytosol | 1.1.1.60 | k79_108_69 | -
Glucarate dehydratase | D-Glucarate → 5 Dehydro 4 deoxy D glucarate + H2O | cytosol | 4.2.1.40 | - | -
Inositol catabolic reactions  lumped | 2-Inosose + ATP → ADP + Dihydroxyacetone phosphate + 2 H+ + Malonate semialdehyde | cytosol | - | k79_118_23 | -
Methyl cis aconitase | 2-Methylcitrate ⇌ Methylisocitrate | cytosol | - | - | -
Maltodextrin glucosidase  dextrin | Dextrin + 2 H2O → 2 D-Glucose | cytosol | - | k79_78_27 | -
Salicin 6 phosphate glucohydrolase | H2O + Salicin 6-phosphate → 2 Hydroxymethyl phenol + D-Glucose 6-phosphate | cytosol | 3.2.1.86 | k79_103_105 or k79_130_28 or (k79_103_105 and k79_130_28) | -

Subsystem: Carbohydrates and related molecules